Cell wall biosynthesis in Clostridioides mangenotii TR
Subsystem of AGORA2 Clostridioides mangenotii TR, a genome-scale metabolic model of Clostridioides mangenotii TR, version 2.01. It holds 52 reactions and 18 genes.

1. CDP-glycerol polyglycerophosphate glycerophosphotransferase (CDPGLYCGPT)
   N-Acetyl-beta-D-mannosaminyl-1,4-N-acetyl-D- glucosaminyldiphosphoundecaprenol + 45 CDPglycerol <-> 45 CMP + 45 H+ + Prenol-45n teichoic acid  (cytosol)

2. D-alanine-polyphosphoribitol ligase (ALAPGPL)
   45 D-alanine + 45 ATP + Prenol-45n teichoic acid -> 45 AMP + 45 H2O + 45 Diphosphate + Prenol-45n teichoic acid-alanine substituted  (cytosol)

3. Teichoic acid D-alanine substituted export (TECAAE)
   Peptidoglycan polymer (n-1 subunits) + Prenol-45n teichoic acid-alanine substituted <-> glycerol teichoic acid (n=45), linked, D-ala substituted + Undecaprenyl phosphate  (cytosol)

4. UDP-N-acetylglucosamine:undecaprenylphosphate N-acetylglucosamine -1-phosphate transferase (ACGAMT), EC 2.7.8.33
   UDP-N-acetyl-alpha-D-glucosamine(2-) + Undecaprenyl phosphate -> UMP + Undecaprenyl diphospho N-acetyl-glucosamine  (cytosol)

5. Minor teichoic acid synthesis (n=30) (TECA4S)
   H2O + 30 UDP-N-acetyl-D-galactosamine(2-) + 30 UDPglucose <-> minor teichoic acid (acetylgalactosamine glucose phosphate, n=30) + 30 UDP + 30 UMP  (cytosol)

6. teichuronic acid n=45 unlinked GalNAc-GlcA repeated (TEICH45)
   45 UDP-N-acetyl-D-galactosamine(2-) + 45 UDP-D-glucuronate <-> 45 H+ + teichuronic acid (GlcA + GalNac, 45 repeating unit) + 45 UDP + 45 UMP  (cytosol)
   Genes: (T473_RS0105605 or T473_RS0105610) and unknown genes

7. phospho-N-acetylmuramoyl-pentapeptide-transferase (gamma-glutamate) (PAPPT2), EC 2.7.8.13
   UDP-N-acetylmuramoyl-L-alanyl-gamma-D-glutamyl-L-lysyl-D-alanyl-D-alanine + Undecaprenyl phosphate -> Undecaprenyl-diphospho-N-acetylmuramoyl-L-alanyl-gamma-D-glutamyl-L-lysyl-D-alanyl-D-alanine + UMP  (cytosol)
   Genes: T473_RS0110305

8. phospho-N-acetylmuramoyl-pentapeptide-transferase (meso-2,6-diaminopimelate) (PAPPT3), EC 2.7.8.13
   Undecaprenyl phosphate + UDP-N-acetylmuramoyl-L-alanyl-D-glutamyl-meso-2,6-diaminopimeloyl-D-alanyl-D-alanine -> Undecaprenyl-diphospho-N-acetylmuramoyl-L-alanyl-D-glutamyl-meso-2,6-diaminopimeloyl-D-alanyl-D-alanine + UMP  (cytosol)
   Genes: T473_RS0110305

9. UDP-N-acetylglucosamine-N-acetylmuramyl-(pentapeptide)pyrophosphoryl-undecaprenol N-acetylglucosamine transferase (UAGPT3), EC 2.4.1.227
   UDP-N-acetyl-alpha-D-glucosamine(2-) + Undecaprenyl-diphospho-N-acetylmuramoyl-L-alanyl-D-glutamyl-meso-2,6-diaminopimeloyl-D-alanyl-D-alanine -> H+ + Undecaprenyl-diphospho-N-acetylmuramoyl-(N-acetylglucosamine)-L-ala-D-glu-meso-2,6-diaminopimeloyl-D-ala-D-ala + UDP  (cytosol)

10. Peptidoglycan subunit synthesis (PEPGLY)
   Peptidoglycan polymer (n-1 subunits) + H+ + Undecaprenyl-diphospho-N-acetylmuramoyl-(N-acetylglucosamine)-L-ala-D-glu-meso-2,6-diaminopimeloyl-D-ala-D-ala -> Peptidoglycan polymer (n subunits) + CO2 + Undecaprenyl diphosphate  (cytosol)
   Genes: T473_RS0102080 or T473_RS0104640

11. undecaprenyl-diphosphatase (UDCPDP), EC 3.6.1.27
   H2O + Undecaprenyl diphosphate -> H+ + phosphate + Undecaprenyl phosphate  (cytosol)
   Genes: T473_RS0103340 or T473_RS0107420

12. Teichoic acid glucose substituted export (TECAGE)
   Peptidoglycan polymer (n-1 subunits) + Prenol-45n teichoic acid-glucose substituted <-> glycerol teichoic acid (n=45), linked, glucose substituted + Undecaprenyl phosphate  (cytosol)

13. Teichoic acid unsubstituted export (TECAUE)
   Peptidoglycan polymer (n-1 subunits) + Prenol-45n teichoic acid <-> glycerol teichoic acid (n=45), linked, unsubstituted + Undecaprenyl phosphate  (cytosol)

14. Polyglycerol-phosphate alpha-glucosyltransferase (PGPGT)
   Prenol-45n teichoic acid + 45 UDPglucose <-> 45 H+ + Prenol-45n teichoic acid-glucose substituted + 45 UDP  (cytosol)

15. Ethanolamine ammonia-lyase (ETHAAL), EC 4.3.1.7
   Ethanolamine -> Acetaldehyde + Ammonium  (cytosol)
   Genes: T473_RS0108105

16. glucosamine-1-phosphate N-acetyltransferase (G1PACT), EC 2.3.1.157
   Acetyl-CoA + D-Glucosamine 1-phosphate -> N-Acetyl-D-glucosamine 1-phosphate + CoA + H+  (cytosol)
   Genes: T473_RS0106420 and T473_RS0106420

17. Hexadecanoyl(palmitoyl)-glycerol-3-phosphate O-acyltransferase (HDG3PACT)
   Glycerol 3-phosphate + fa6coa,Iso-C16:0 CoA Isohexadecanoyl-CoA <-> 1-hexadecanoyl-sn-glycerol 3-phosphate + CoA  (cytosol)
   Genes: T473_RS0103870 and T473_RS0110420

18. isoheptadecanoyl-UDP-glucosyltransferase (monoglucosyl) (IHDUDPMG)
   1,2-Diisoheptadecanoyl-sn-glycerol + UDPglucose <-> H+ + Monoglucosyl-1,2 diisoheptadecanoylglycerol + UDP  (cytosol)
   Genes: T473_RS0105465

19. isoheptadecanoyl-UDP-glucosyltransferase (diglucosyl) (IHDUDPG)
   Monoglucosyl-1,2 diisoheptadecanoylglycerol + UDPglucose <-> Diglucosyl-1,2 diisoheptadecanoylglycerol + H+ + UDP  (cytosol)
   Genes: T473_RS0105465

20. isoheptadecanoyl-lipoteichoic acid synthesis (n=24), linked, unsubstituted (TECA1SI17), EC 2.7.8.12
   24 CDPglycerol + Diglucosyl-1,2 diisoheptadecanoylglycerol <-> 24 CMP + 24 H+ + Isoheptadecanoyllipoteichoic acid (n=24), linked, unsubstituted  (cytosol)

21. Isoheptadecanoyl-lipoteichoic acid synthesis n=24 linked glucose substituted (TECA2SI17)
   Isoheptadecanoyllipoteichoic acid (n=24), linked, unsubstituted + 24 UDPglucose <-> 24 H+ + Isoheptadecanoyllipoteichoic acid (n=24), linked, glucose substituted + 24 UDP  (cytosol)

22. Isoheptadecanoyl-lipoteichoic acid synthesis n=24 unlinked D-alanine substituted (TECA3SI17)
   24 D-alanine + 24 ATP + Isoheptadecanoyllipoteichoic acid (n=24), linked, unsubstituted -> 24 AMP + 24 H2O + Isoheptadecanoyllipoteichoic acid (n=24), linked, D-alanine substituted + 24 Diphosphate  (cytosol)

23. isoheptadecanoyl-lipoteichoic acid synthesis (n=24), linked, N-acetylglucosamine substituted (TECA5SI17), EC 2.7.8.-
   Isoheptadecanoyllipoteichoic acid (n=24), linked, unsubstituted + 24 UDP-N-acetyl-alpha-D-glucosamine(2-) <-> 24 H+ + Isoheptadecanoyllipoteichoic acid (n=24), linked, N-acetyl-D-glucosamine + 24 UDP  (cytosol)

24. isopentadecanoyl-UDP-glucosyltransferase (monoglucosyl) (IPDUDPMG)
   1,2-Diisopentadecanoyl-sn-glycerol + UDPglucose <-> H+ + Monoglucosyl-1,2 diisopentadecanoylglycerol + UDP  (cytosol)
   Genes: T473_RS0105465

25. isopentadecanoyl-UDP-glucosyltransferase (diglucosyl) (IPDUDPG)
   Monoglucosyl-1,2 diisopentadecanoylglycerol + UDPglucose <-> Diglucosyl-1,2 diisopentadecanoylglycerol + H+ + UDP  (cytosol)
   Genes: T473_RS0105465

26. isotetradecanoyl-UDP-glucosyltransferase (monoglucosyl) (ITDUDPMG)
   1,2-Diisotetradecanoyl-sn-glycerol + UDPglucose <-> H+ + Monoglucosyl-1,2 diisotetradecanoylglycerol + UDP  (cytosol)
   Genes: T473_RS0105465

27. isotetradecanoyl-UDP-glucosyltransferase (diglucosyl) (ITDUDPG)
   Monoglucosyl-1,2 diisotetradecanoylglycerol + UDPglucose <-> Diglucosyl-1,2 diisotetradecanoylglycerol + H+ + UDP  (cytosol)
   Genes: T473_RS0105465

28. isohexadecanoyl-UDP-glucosyltransferase (monoglucosyl) (IXDUDPMG)
   1,2-Diisohexadecanoyl-sn-glycerol + UDPglucose <-> H+ + Monoglucosyl-1,2 diisohexadecanoylglycerol + UDP  (cytosol)
   Genes: T473_RS0105465

29. isohexadecanoyl-UDP-glucosyltransferase (diglucosyl) (IXDUDPG)
   Monoglucosyl-1,2 diisohexadecanoylglycerol + UDPglucose <-> Diglucosyl-1,2 diisohexadecanoylglycerol + H+ + UDP  (cytosol)
   Genes: T473_RS0105465

30. Myristoyl-UDP-glucosyltransferase monoglucosyl (MUDPMGT)
   1,2-Diacyl-sn-glycerol (ditetradecanoyl, n-C14:0) + UDPglucose <-> H+ + Monoglucosyl-1,2 dimyristoylglycerol + UDP  (cytosol)
   Genes: T473_RS0105465

31. Myristoyl-UDP-glucosyltransferase diglucosyl (MUDPDGT)
   Monoglucosyl-1,2 dimyristoylglycerol + UDPglucose <-> Diglucosyl-1,2 dimyristoylglycerol + H+ + UDP  (cytosol)
   Genes: T473_RS0105465

32. phosphoglucosamine mutase (PGAMT), EC 5.4.2.10
   D-Glucosamine 1-phosphate <-> D-Glucosamine 6-phosphate  (cytosol)

33. Palmitoyl-UDP-glucosyltransferase monoglucosyl (PUDPMGT)
   1,2-Diacyl-sn-glycerol (dihexadecanoyl, n-C16:0) + UDPglucose <-> H+ + Monoglucosyl-1,2 dipalmitoylglycerol + UDP  (cytosol)
   Genes: T473_RS0105465

34. Palmitoyl-UDP-glucosyltransferase diglucosyl (PUDPDGT)
   Monoglucosyl-1,2 dipalmitoylglycerol + UDPglucose <-> Diglucosyl-1,2 dipalmitoylglycerol + H+ + UDP  (cytosol)
   Genes: T473_RS0105465

35. Stearoyl-glycerol-3-phosphate O-acyltransferase (SGAT)
   Glycerol 3-phosphate + Stearoyl-CoA (n-C18:0CoA) -> 1-octadecanoyl-sn-glycerol 3-phosphate + CoA  (cytosol)
   Genes: T473_RS0110420 and T473_RS0103870

36. Stearoyl-UDP-glucosyltransferase monoglucosyl (SUDPMGT)
   1,2-Diacyl-sn-glycerol (dioctadecanoyl, n-C18:0) + UDPglucose -> H+ + Monoglucosyl-1,2 distearoylglycerol + UDP  (cytosol)
   Genes: T473_RS0105465

37. Stearoyl-UDP-glucosyltransferase diglucosyl (SUDPDGT)
   Monoglucosyl-1,2 distearoylglycerol + UDPglucose -> Diglucosyl-1,2 distearoylglycerol + H+ + UDP  (cytosol)
   Genes: T473_RS0105465

38. stearoyl-lipoteichoic acid synthesis (n=24), linked, unsubstituted (TECA1S180), EC 2.7.8.12
   24 CDPglycerol + Diglucosyl-1,2 distearoylglycerol <-> 24 CMP + 24 H+ + Stearoyllipoteichoic acid (n=24), linked, unsubstituted  (cytosol)

39. Stearoyl-lipoteichoic acsd synthesis n=24 linked glucose substituted (TECA2S180)
   Stearoyllipoteichoic acid (n=24), linked, unsubstituted + 24 UDPglucose <-> 24 H+ + Stearoyllipoteichoic acid (n=24), linked, glucose substituted + 24 UDP  (cytosol)

40. Stearoyl-lipoteichoic acid synthesis n=24 unlinked D-alanine substituted (TECA3S180)
   24 D-alanine + 24 ATP + Stearoyllipoteichoic acid (n=24), linked, unsubstituted -> 24 AMP + 24 H2O + 24 Diphosphate + Stearoyllipoteichoic acid (n=24), linked, D-alanine substituted  (cytosol)

41. stearoyl-lipoteichoic acid synthesis (n=24), linked, N-acetylglucosamine substituted (TECA5S180), EC 2.7.8.-
   Stearoyllipoteichoic acid (n=24), linked, unsubstituted + 24 UDP-N-acetyl-alpha-D-glucosamine(2-) <-> 24 H+ + Stearoyllipoteichoic acid (n=24), linked, N-acetyl-D-glucosamine + 24 UDP  (cytosol)

42. Tetradecanoyl-CoA(myristoyl)-glycerol-3-phosphate O-acyltransferase (TDG3PACT)
   Glycerol 3-phosphate + Tetradecanoyl-CoA (n-C14:0CoA) <-> 1-tetradecanoyl-sn-glycerol 3-phosphate + CoA  (cytosol)
   Genes: T473_RS0110420 and T473_RS0103870

43. anteisoheptadecanoyl-lipoteichoic acid synthesis (n=24), linked, unsubstituted (TECA1SAI17), EC 2.7.8.12
   24 CDPglycerol + Diglucosyl-1,2 dianteisoheptadecanoylglycerol <-> Anteisoheptadecanoyllipoteichoic acid (n=24), linked, unsubstituted + 24 CMP + 24 H+  (cytosol)

44. Anteisoheptadecanoyl-lipoteichoic acid synthesis n=24 linked glucose substituted (TECA2SAI17)
   Anteisoheptadecanoyllipoteichoic acid (n=24), linked, unsubstituted + 24 UDPglucose <-> Anteisoheptadecanoyllipoteichoic acid (n=24), linked, glucose substituted + 24 H+ + 24 UDP  (cytosol)

45. Anteisoheptadecanoyl-lipoteichoic acid synthesis n=24 unlinked D-alanine substituted (TECA3SAI17)
   Anteisoheptadecanoyllipoteichoic acid (n=24), linked, unsubstituted + 24 D-alanine + 24 ATP -> Anteisoheptadecanoyllipoteichoic acid (n=24), linked, D-alanine substituted + 24 AMP + 24 H2O + 24 Diphosphate  (cytosol)

46. anteisoheptadecanoyl-lipoteichoic acid synthesis (n=24), linked, N-acetylglucosamine substituted (TECA5SAI17), EC 2.7.8.-
   Anteisoheptadecanoyllipoteichoic acid (n=24), linked, unsubstituted + 24 UDP-N-acetyl-alpha-D-glucosamine(2-) <-> Anteisoheptadecanoyllipoteichoic acid (n=24), linked, N-acetyl-D-glucosamine + 24 H+ + 24 UDP  (cytosol)

47. UDP-N-acetylenolpyruvoylglucosamine reductase (UAPGR), EC 1.1.1.158
   H+ + NADPH + UDP-N-acetyl-3-O-(1-carboxyvinyl)-D-glucosamine -> NADP+ + UDP-N-acetylmuramate  (cytosol)
   Genes: T473_RS0112695

48. UDP-N-acetylmuramoyl-L-alanine synthetase (UAMAS), EC 6.3.2.8
   L-alanine + ATP + UDP-N-acetylmuramate -> ADP + H+ + phosphate + UDP-N-acetylmuramoyl-L-alanine  (cytosol)
   Genes: T473_RS0106405

49. UDP-N-acetylmuramoyl-L-alanyl-D-glutamate synthetase (UAMAGS), EC 6.3.2.9
   ATP + D-Glutamate + UDP-N-acetylmuramoyl-L-alanine -> ADP + H+ + phosphate + UDP-N-acetylmuramoyl-L-alanyl-D-glutamate  (cytosol)
   Genes: T473_RS0110310

50. UDP-N-acetylmuramoyl-L-alanyl-D-glutamyl-meso-2,6-diaminopimelate synthetase (UAAGDS), EC 6.3.2.13
   meso-2,6-Diaminoheptanedioate + ATP + UDP-N-acetylmuramoyl-L-alanyl-D-glutamate -> ADP + H+ + phosphate + UDP-N-acetylmuramoyl-L-alanyl-D-gamma-glutamyl-meso-2,6-diaminopimelate  (cytosol)
   Genes: T473_RS0111200

51. UDP-N-acetylmuramoyl-L-alanyl-D-glutamyl-meso-2,6-diaminopimeloyl-D-alanyl-D-alanine synthetase (UGMDDS), EC 6.3.2.15
   D-Alanyl-D-alanine + ATP + UDP-N-acetylmuramoyl-L-alanyl-D-gamma-glutamyl-meso-2,6-diaminopimelate -> ADP + H+ + phosphate + UDP-N-acetylmuramoyl-L-alanyl-D-glutamyl-meso-2,6-diaminopimeloyl-D-alanyl-D-alanine  (cytosol)

52. Undecaprenyl diphosphate synthase (UDCPDPS), EC 2.5.1.31
   Farnesyl diphosphate + 8 Isopentenyl diphosphate -> 8 Diphosphate + Undecaprenyl diphosphate  (cytosol)
   Genes: T473_RS0112840 or T473_RS0105690

Genes: T473_RS0108105, T473_RS0106420, T473_RS0103870, T473_RS0110420, T473_RS0105465, T473_RS0110305, T473_RS0102080, T473_RS0104640, T473_RS0105605, T473_RS0105610, T473_RS0111200, T473_RS0110310, T473_RS0106405, T473_RS0112695, T473_RS0103340, T473_RS0107420, T473_RS0112840, T473_RS0105690